1338.85 (emmamglass/PATHGENN): Biosynthesis of unsaturated fatty acids
Organism: Streptococcus intermedius
11 reactions and 4 genes.
The model file names no subsystems; reactions are grouped by the subsystem or pathway that their identifiers have in BiGG, VMH, KEGG or MetaCyc, so a group may be only a fragment of its pathway.
Identifiers like siu:SII_1204 are KEGG genes, often of other species, which seem to stand in for this genome's matching genes.

- 3-Oxostearoyl-CoA + NADPH + H+ ⇌ 3-Hydroxystearoyl-CoA + NADP in the cytosol. rxn07573 (EC 1.1.1.-), encoded by siu:SII_1204 or dwd:DSCW_59070 or sie:SCIM_0276.
- (5Z,8Z,11Z,14Z,17Z)-Icosapentaenoyl-CoA + H2O → Eicosapentaenoic acid + CoA + H+ in the cytosol. rxn11714 (EC 3.1.2.2), encoded by rst:ATY39_10555.
- 8,11,14-Icosatrienoyl-CoA + H2O → 8,11,14-Icosatrienoate + CoA + H+ in the cytosol. rxn11717 (EC 3.1.2.2), encoded by rst:ATY39_10555.
- Icosanoyl-CoA + H2O → Arachidic acid + CoA + H+ in the cytosol. Arachidoyl-Coa Hydrolase (EC 3.1.2.2), encoded by rst:ATY39_10555.
- Oleoyl-CoA + H2O → Oleate + CoA + H+ in the cytosol. Oleoyl-CoA hydrolase (EC 3.1.2.-, 3.1.2.2), encoded by rst:ATY39_10555.
- alpha-Linolenoyl-CoA + H2O → Linolenate + CoA + H+ in the cytosol. rxn11713 (EC 3.1.2.2), encoded by rst:ATY39_10555.
- strcoa + H2O → ocdca + CoA + H+ in the cytosol. Stearoyl-CoA hydrolase (EC 3.1.2.2), encoded by rst:ATY39_10555.
- (4Z,7Z,10Z,13Z,16Z,19Z)-Docosahexaenoyl-CoA + H2O → Docosahexaenoic acid + CoA + H+ in the cytosol. rxn11715 (EC 3.1.2.2), encoded by rst:ATY39_10555.
- Linoleoyl-CoA + H2O → Linoleate + CoA + H+ in the cytosol. LINOLEOYL-RXN (EC 3.1.2.-, 3.1.2.2), encoded by rst:ATY39_10555.
- gamma-Linolenoyl-CoA + H2O → Gamolenic acid + CoA + H+ in the cytosol. rxn11716 (EC 3.1.2.2), encoded by rst:ATY39_10555.
- Arachidonyl-CoA + H2O → Arachidonate + CoA + H+ in the cytosol. R08183 (EC 3.1.2.2), encoded by rst:ATY39_10555.

Genes: siu:SII_1204, dwd:DSCW_59070, sie:SCIM_0276, rst:ATY39_10555